# Cardiolipin Biosynthesis CL(i-12:0/i-12:0/i-16:0/a-21:0) (SMP0051246, PW052154)

Organism: Homo sapiens
Category: Disease

## Reactions
1. NADH + Dihydroxyacetone phosphate + Hydrogen Ion => NAD + Glycerol 3-phosphate; catalyst: Glycerol-3-phosphate dehydrogenase [NAD(+)], cytoplasmic (GPD1)
2. Isododecanoyl-CoA + Glycerol 3-phosphate => Coenzyme A + LPA(i-12:0/0:0); catalyst: Glycerol-3-phosphate acyltransferase 1, mitochondrial (GPAM)
3. LPA(i-12:0/0:0) + Isododecanoyl-CoA => Coenzyme A + PA(i-12:0/i-12:0); catalyst: 1-acyl-sn-glycerol-3-phosphate acyltransferase epsilon (AGPAT5)
4. PA(i-12:0/i-12:0) + Cytidine triphosphate => Pyrophosphate + CDP-DG(i-12:0/i-12:0); catalyst: Phosphatidate cytidylyltransferase 2 (CDS2); EC 2.7.7.41
5. CDP-DG(i-12:0/i-12:0) + Glycerol 3-phosphate => Cytidine monophosphate + PGP(i-12:0/i-12:0); catalyst: CDP-diacylglycerol--glycerol-3-phosphate 3-phosphatidyltransferase, mitochondrial (PGS1); EC 2.7.8.5
6. Water + PGP(i-12:0/i-12:0) => PG(i-12:0/i-12:0) + Phosphate; catalyst: Phosphatidylglycerophosphatase and protein-tyrosine phosphatase 1 (PTPMT1)
7. PG(i-12:0/i-12:0) + CDP-DG(i-16:0/a-21:0) => Cytidine monophosphate + CL(i-12:0/i-12:0/i-16:0/a-21:0); catalyst: Cardiolipin synthase (CRLS1)

## Linked pathways
Glycolysis via Dihydroxyacetone phosphate

## Proteins
Phosphatidate cytidylyltransferase 2 (CDS2, O95674); Cardiolipin synthase (CRLS1, Q9UJA2); CDP-diacylglycerol--glycerol-3-phosphate 3-phosphatidyltransferase, mitochondrial (PGS1, Q32NB8); Glycerol-3-phosphate acyltransferase 1, mitochondrial (GPAM, Q9HCL2); Glycerol-3-phosphate dehydrogenase [NAD(+)], cytoplasmic (GPD1, P21695); Phosphatidylglycerophosphatase and protein-tyrosine phosphatase 1 (PTPMT1, Q8WUK0); 1-acyl-sn-glycerol-3-phosphate acyltransferase epsilon (AGPAT5, Q9NUQ2)

## Metabolites
CDP-DG(i-12:0/i-12:0); CDP-DG(i-16:0/a-21:0); CL(i-12:0/i-12:0/i-16:0/a-21:0); Coenzyme A; Cytidine monophosphate; Cytidine triphosphate; Dihydroxyacetone phosphate; Glycerol 3-phosphate; Hydrogen Ion; Isododecanoyl-CoA; LPA(i-12:0/0:0); NAD; NADH; PA(i-12:0/i-12:0); PG(i-12:0/i-12:0); PGP(i-12:0/i-12:0); Phosphate; Pyrophosphate; Water

## Summary
Cardiolipin (CL) is an important component of the inner mitochondrial membrane where it constitutes about 20% of the total lipid composition. It is essential for the optimal function of numerous enzymes that are involved in mitochondrial energy metabolism. (Wikipedia) Cardiolipin biosynthesis occurs mainly in the mitochondria, but there also exists an alternative synthesis route for CDP-diacylglycerol that takes place in the endoplasmic reticulum. This second route may supplement this pathway. All membrane-localized enzymes are coloured dark green in the image. First, dihydroxyacetone phosphate (or glycerone phosphate) from glycolysis is used by the cytosolic enzyme glycerol-3-phosphate dehydrogenase [NAD(+)] to synthesize sn-glycerol 3-phosphate. Second, the mitochondrial outer membrane enzyme glycerol-3-phosphate acyltransferase esterifies an acyl-group to the sn-1 position of sn-glycerol 3-phosphate to form 1-acyl-sn-glycerol 3-phosphate (lysophosphatidic acid or LPA). Third, the enzyme 1-acyl-sn-glycerol-3-phosphate acyltransferase converts LPA into phosphatidic acid (PA or 1,2-diacyl-sn-glycerol 3-phosphate) by esterifying an acyl-group to the sn-2 position of the glycerol backbone. PA is then transferred to the inner mitochondrial membrane to continue cardiolipin synthesis. Fourth, magnesium-dependent phosphatidate cytidylyltransferase catalyzes the conversion of PA into CDP-diacylglycerol. Fifth, CDP-diacylglycerol--glycerol-3-phosphate 3-phosphatidyltransferase synthesizes phosphatidylglycerophosphate (PGP). Sixth, phosphatidylglycerophosphatase and protein-tyrosine phosphatase dephosphorylates PGP to form phosphatidylglycerol (PG). Last, cardiolipin synthase catalyzes the synthesis of cardiolipin by transferring a phosphatidyl group from a second CDP-diacylglycerol to PG. It requires a divalent metal cation cofactor. Newly synthesized cardiolipins undergo remodeling, a process carried out by the enzyme tafazzin. A mutated tafazzin gene disrupts this post-synthetic remodeling and causes Barth syndrome (BTHS), an X-linked human disease (PMID: 16973164). BTHS patients seem to lack acyl specificity and consequently, many potential cardiolipin species can exist (PMID: 16226238).

## References
PMID 16678169, PMID 21173190, PMID 22409430, PMID 18238778, PMID 16460752, PMID 24549054, PMID 7772607, PMID 14702039, PMID 17974005